One subsystem of 283734.2283 (emmamglass/PATHGENN), a genome-scale metabolic model of Staphylococcus pseudintermedius: 17 reactions and 14 genes.
The model file names no subsystems; reactions are grouped by the subsystem or pathway that their identifiers have in BiGG, VMH, KEGG or MetaCyc, so a group may be only a fragment of its pathway.
Identifiers like ssd:SPSINT_2083 are KEGG genes, often of other species, which seem to stand in for this genome's matching genes.

1. (S)-Methylmalonate semialdehyde:NAD+ oxidoreductase, EC 1.2.1.3
   3-Oxo-2-methylpropanoate + H2O + NAD <=> Methylmalonate + NADH + 2 H+  (cytosol)
   Genes: ssd:SPSINT_2083 or ssd:SPSINT_1673 or ssd:SPSINT_1785 or sld:T261_0279

2. Valine Transaminase, EC 2.6.1.42, 2.6.1.6
   L-Valine + 2-Oxoglutarate <=> L-Glutamate + 3-Methyl-2-oxobutanoate  (cytosol)
   Genes: sdt:SPSE_2229

3. Isoleucine Transaminase, EC 2.6.1.42
   L-Isoleucine + 2-Oxoglutarate <=> L-Glutamate + 3MOP  (cytosol)
   Genes: sdt:SPSE_2229

4. BRANCHED-CHAINAMINOTRANSFERLEU-RXN, EC 2.6.1.42, 2.6.1.6, 2.6.1.67
   L-Leucine + 2-Oxoglutarate <=> L-Glutamate + 4MOP  (cytosol)
   Genes: sdt:SPSE_2229

5. 3-methyl-2-oxobutanoate dehydrogenase, 4-Methyl-2-oxopentanoate transforming, EC 1.2.4.4
   4MOP + TPP + H+ <=> 3-Methyl-1-hydroxybutyl-TPP + CO2  (cytosol)
   Genes: sta:STHERM_c19760 or ssd:SPSINT_1211 or ssd:SPSINT_1210

6. L-leucine:NAD+ oxidoreductase(deaminating), EC 1.4.1.9
   L-Leucine + H2O + NAD <=> 4MOP + NADH + NH3 + H+  (cytosol)
   Genes: ssd:SPSINT_2096

7. 3-methyl-2-oxobutanoate dehydrogenase, 3-Methyl-2-oxopentanoate transforming, EC 1.2.4.4
   3MOP + TPP + H+ <=> 2-Methyl-1-hydroxybutyl-TPP + CO2  (cytosol)
   Genes: sta:STHERM_c19760 or ssd:SPSINT_1211 or ssd:SPSINT_1210

8. 3-methyl-2-oxobutanoate dehydrogenase, EC 1.2.4.4
   TPP + H+ + 3-Methyl-2-oxobutanoate <=> CO2 + 2-Methyl-1-hydroxypropyl-TPP  (cytosol)
   Genes: sta:STHERM_c19760 or ssd:SPSINT_1211 or ssd:SPSINT_1210

9. 3-methyl-2-oxobutanoate dehydrogenase, 2-Methyl-1-hydroxypropyl-ThPP transforming, EC 1.2.4.4
   2-Methyl-1-hydroxypropyl-TPP + Lipoamide <=> TPP + S-(2-Methylpropionyl)-dihydrolipoamide  (cytosol)
   Genes: sta:STHERM_c19760 or ssd:SPSINT_1211 or ssd:SPSINT_1210

10. Dihydrolipoyllysine-Residue (2-Methylpropanoyl)Transferase, Isobutyryl-Coa Forming, EC 2.3.1.168
   CoA + S-(2-Methylpropionyl)-dihydrolipoamide <=> Isobutyryl-CoA + Dihydrolipoamide  (cytosol)
   Genes: ssd:SPSINT_1209

11. L-Valine:NAD+ oxidoreductase(deaminating), EC 1.4.1.-, 1.4.1.23, 1.4.1.9
   H2O + NAD + L-Valine <=> NADH + NH3 + H+ + 3-Methyl-2-oxobutanoate  (cytosol)
   Genes: ssd:SPSINT_2096

12. 3-Hydroxy-2-methylpropanoate:NAD+ oxidoreductase, EC 1.1.1.31, 1.1.1.35
   (2R)-3-hydroxy-2-methylpropanoate + NAD <=> (2S)-2-methyl-3-oxopropanoate + NADH + H+  (cytosol)
   Genes: rhj:HZY79_16025

13. Methylmalonate-Semialdehyde Dehydrogenase (Acylating), EC 1.2.1.27
   NAD + CoA + (2S)-2-methyl-3-oxopropanoate <=> NADH + CO2 + Propionyl-CoA  (cytosol)
   Genes: sdp:NCTC12225_00250

14. Acetyl-Coa C-Acyltransferase, EC 2.3.1.16, 2.3.1.9
   2-Methylacetoacetyl-CoA + CoA <=> Acetyl-CoA + Propionyl-CoA  (cytosol)
   Genes: ssd:SPSINT_2294

15. (S)-3-Hydroxyisobutyryl-CoA hydro-lyase, EC 4.2.1.17
   Methacrylyl-CoA + H2O <=> (S)-3-Hydroxyisobutyryl-CoA  (cytosol)
   Genes: dex:HWD60_13890

16. Enoyl-Coa Hydratase, 3-Hydroxyisovaleryl-Coa Forming, EC 4.2.1.17
   H2O + Dimethylacryloyl-CoA <=> 3-Hydroxyisovaleryl-CoA  (cytosol)
   Genes: dex:HWD60_13890

17. Unsaturated Acyl-Coa Hydratase, EC 4.2.1.17
   2-methyl-3-hydroxy-butyryl-CoA <=> Tiglyl-CoA + H2O  (cytosol)
   Genes: dex:HWD60_13890

Genes: sta:STHERM_c19760, ssd:SPSINT_1211, ssd:SPSINT_1210, ssd:SPSINT_2083, ssd:SPSINT_1673, ssd:SPSINT_1785, sld:T261_0279, sdt:SPSE_2229, rhj:HZY79_16025, ssd:SPSINT_2294, ssd:SPSINT_1209, dex:HWD60_13890, sdp:NCTC12225_00250, ssd:SPSINT_2096

Subsystem: Valine, leucine and isoleucine degradation